L-threonine degradation III (to methylglyoxal) in an organism or community that the file does not name
Subsystem of agita_genomic (mishakula-group/Dechloromonas_agitata_GSM), a genome-scale metabolic model of an organism or community that the file does not name. It holds 4 reactions and 1 gene.

reaction | equation | compartment | EC | gene rule | PMID
Tyramine:oxygen oxidoreductase(deaminating)(flavin-containing) | H2O-c0 + O2-c0 + Tyramine-c0 -> H2O2-c0 + NH3-c0 + 4-Hydroxyphenylacetaldehyde-c0 | cytosol | 1.4.3.4, 1.4.3.9 | NZ_KI912532_1_389072_387834 | -
aminoacetone:oxygen oxidoreductase(deaminating) | H2O-c0 + O2-c0 + Aminoacetone-c0 -> H2O2-c0 + NH3-c0 + 2-Oxopropanal-c0 | cytosol | 1.4.3.4, 1.4.3.9 | NZ_KI912532_1_389072_387834 | -
Phenethylamine:oxygen oxidoreductase (deaminating) | H2O-c0 + O2-c0 + Phenethylamine-c0 -> H2O2-c0 + NH3-c0 + alpha-Tolualdehyde-c0 | cytosol | 1.4.3.4, 1.4.3.9 | NZ_KI912532_1_389072_387834 | -
4-(2-Aminoethyl)-1,2-benzenediol:oxygen oxidoreductase(deaminating)(flavin-containing) | H2O-c0 + O2-c0 + Dopamine-c0 -> H2O2-c0 + NH3-c0 + Protocatechuatealdehyde-c0 | cytosol | 1.4.3.4, 1.4.3.9 | NZ_KI912532_1_389072_387834 | -